AGORA2 Streptococcus mitis SK564: Valine, leucine, and isoleucine metabolism
Organism: Streptococcus mitis SK564
24 reactions and 16 genes.

1. dihydroxy-acid dehydratase (2,3-dihydroxy-3-methylbutanoate) (DHAD1), EC 4.2.1.9
   (R)-2,3-Dihydroxy-3-methylbutanoate => 3-methyl-2-oxobutanoate + H2O  (cytosol)
   Genes: 585203.3.1501.peg
   MetaNetX MNXR68691

2. 3-methyl-2-oxobutanoate synthase (3MOBS), EC 2.3.3.13, 4.1.3.12
   3-Carboxy-3-hydroxy-4-methylpentanoate + CoA + H+ <=> 3-methyl-2-oxobutanoate + Acetyl-CoA + H2O  (cytosol)
   Genes: 585203.3.792.peg
   MetaNetX MNXR3135

3. Valine Transaminase (VALTA), EC 2.6.1.42, 2.6.1.6
   2-Oxoglutarate + L-valine <=> 3-methyl-2-oxobutanoate + L-glutamate  (cytosol)
   Genes: 585203.3.468_18.peg
   KEGG R01214; MetaNetX MNXR96230

4. Isoleucine Transaminase (ILETA), EC 2.6.1.42
   2-Oxoglutarate + L-isoleucine <=> 3-methyl-2-oxopentanoate + L-glutamate  (cytosol)
   Genes: 585203.3.468_18.peg
   Rhea 24804; KEGG R02199; MetaNetX MNXR96228

5. 2-oxoisovalerate dehydrogenase (acylating; 3-methyl-2-oxopentanoate) (OIVD3), EC 1.2.1.25
   3-methyl-2-oxopentanoate + CoA + NAD+ => 2-methylbutanoyl-CoA(4-) + CO2 + NADH  (cytosol)
   MetaNetX MNXR79602

6. Leucine Transaminase (LEUTA), EC 2.6.1.42, 2.6.1.6, 2.6.1.67
   2-Oxoglutarate + L-leucine <=> 4-methyl-2-oxopentanoate + L-glutamate  (cytosol)
   Genes: 585203.3.468_18.peg
   Rhea 18324; KEGG R01090; MetaNetX MNXR96229

7. 2-oxoisovalerate dehydrogenase (acylating; 4-methyl-2-oxopentaoate) (OIVD1r), EC 1.2.1.25
   4-methyl-2-oxopentanoate + CoA + NAD+ <=> CO2 + Isovaleryl-CoA + NADH  (cytosol)
   MetaNetX MNXR3955

8. (2R,3S)-3-methylmalate:NAD+ oxidoreductase (IPMD2)
   D-erythro-3-Methylmalate + NAD+ => 2-Oxobutanoate + CO2 + NADH  (cytosol)
   Genes: 585203.3.791.peg

9. (S)-2-Aceto-2-hydroxybutanoate pyruvate-lyase (carboxylating) (ACHBPL), EC 2.2.1.6
   2-Oxobutanoate + Hydroxy ethyl Thiamin diphosphate <=> (S)-2-Aceto-2-hydroxybutanoate + Thiamine diphosphate  (cytosol)
   Genes: 585203.3.1769_6.peg or 585203.3.1770_7.peg
   MetaNetX MNXR79679

10. (S)-2-Aceto-2-hydroxybutanoate isomerase (2AHBUTI), EC 1.1.1.86, 5.4.99.3
   (S)-2-Aceto-2-hydroxybutanoate <=> (R)-3-Hydroxy-3-methyl-2-oxopentanoate  (cytosol)
   Genes: (ilvC [WP_000290683.1] or SMSK564_RS11185) or (ilvC [WP_000290683.1] or SMSK564_RS11185)
   MetaNetX MNXR76597

11. (R)-2,3-Dihydroxy-3-methylpentanoate:NADP+ oxidoreductase (23DHMPO), EC 1.1.1.86
   (R)-2,3-Dihydroxy-3-methylpentanoate + NADP+ <=> (R)-3-Hydroxy-3-methyl-2-oxopentanoate + H+ + NADPH  (cytosol)
   Genes: (SMSK564_RS11185 or ilvC [WP_000290683.1]) or (ilvC [WP_000290683.1] or SMSK564_RS11185)
   MetaNetX MNXR83171

12. ketol-acid reductoisomerase (2-Acetolactate) (KARA2), EC 1.1.1.86
   (S)-2-Aceto-2-hydroxybutanoate + H+ + NADPH <=> (R)-2,3-Dihydroxy-3-methylpentanoate + NADP+  (cytosol)
   Genes: 585203.3.1771.peg

13. Dihydroxy-acid dehydratase (2,3-dihydroxy-3-methylpentanoate) (DHAD2), EC 4.2.1.9
   (R)-2,3-Dihydroxy-3-methylpentanoate => 3-methyl-2-oxopentanoate + H2O  (cytosol)
   Genes: 585203.3.1501.peg
   MetaNetX MNXR79704

14. pyruvatethiamin diphosphate acetaldehydetransferase (ACLS_a), EC 2.2.1.6
   H+ + Pyruvate + Thiamine diphosphate => CO2 + Hydroxy ethyl Thiamin diphosphate  (cytosol)
   Genes: ((SMSK564_RS11180 or ilvN [WP_001253803.1]) and SMSK564_RS11175) or WP_000411739.1
   MetaNetX MNXR73600

15. 2-Acetolactate pyruvate-lyase (carboxylating) (ACLS_b), EC 2.2.1.6
   (S)-2-Acetolactate + Thiamine diphosphate <=> Hydroxy ethyl Thiamin diphosphate + Pyruvate  (cytosol)
   Genes: 585203.3.1769_6.peg or 585203.3.1770_7.peg
   MetaNetX MNXR70454

16. acetolactate synthase (ACLS), EC 2.2.1.6
   H+ + 2 Pyruvate => (S)-2-Acetolactate + CO2  (cytosol)
   Genes: WP_000411739.1
   MetaNetX MNXR68259

17. (S)-2-Acetolactate isomerase (ALACI), EC 5.4.99.3, 1.1.1.86
   (S)-2-Acetolactate <=> 2-Oxo-3-hydroxyisovalerate  (cytosol)
   Genes: 585203.3.1771.peg
   MetaNetX MNXR74397

18. ketol-acid reductoisomerase (2,3-dihydroxy-3-methylbutanoate) (KARA3), EC 1.1.1.86
   (R)-2,3-Dihydroxy-3-methylbutanoate + NADP+ <=> 2-Oxo-3-hydroxyisovalerate + H+ + NADPH  (cytosol)
   Genes: 585203.3.1771.peg
   MetaNetX MNXR74267

19. ketol-acid reductoisomerase (2,3-dihydroxy-3-methylbutanoate) (KARA1), EC 1.1.1.86
   (R)-2,3-Dihydroxy-3-methylbutanoate + NADP+ <=> (S)-2-Acetolactate + H+ + NADPH  (cytosol)
   Genes: 585203.3.1771.peg
   MetaNetX MNXR69294

20. 3-isopropylmalate dehydrogenase (EC 1.1.1.85) (IPMDr)
   3-Carboxy-2-hydroxy-4-methylpentanoate + NAD+ <=> 3-Carboxy-4-methyl-2-oxopentanoate + H+ + NADH  (cytosol)
   Genes: 585203.3.791.peg
   MetaNetX MNXR3132

21. 2-Oxo-4-methyl-3-carboxypentanoate decarboxylation (OMCDC), EC 1.1.1.85
   3-Carboxy-4-methyl-2-oxopentanoate + H+ => 4-methyl-2-oxopentanoate + CO2  (cytosol)
   MetaNetX MNXR3962

22. 3-isopropylmalate dehydratase (IPPMIa), EC 4.2.1.33
   3-Carboxy-2-hydroxy-4-methylpentanoate <=> 2-Isopropylmaleate + H2O  (cytosol)
   Genes: 585203.3.788_16.peg or 585203.3.789_15.peg
   MetaNetX MNXR3134

23. 2-isopropylmalate hydratase (IPPMIb), EC 4.2.1.33
   2-Isopropylmaleate + H2O <=> 3-Carboxy-3-hydroxy-4-methylpentanoate  (cytosol)
   Genes: 585203.3.788_16.peg or 585203.3.789_15.peg
   MetaNetX MNXR3133

24. (2R,3S)-2-methylmalyl-CoA hydro-lyase (2-methylfumaryl-CoA-forming) (MMCOAHL)
   L-erythro-3-Methylmalyl-CoA <=> H2O + H+ + Mesaconyl-CoA  (cytosol)
   Genes: WP_000400064.1